Exchange and demand reactions in Lactobacillus apis
Subsystem of Lactobacillus_apis_Hma11GF (mSoraya/microbial_interactions), a genome-scale metabolic model of Lactobacillus apis. It holds 136 reactions.

Boundary reactions, extracellular space, both ways: (S)-Propane-1,2-diol; D-Glucose; H2O; 2',3'-Cyclic AMP; 2',3'-Cyclic CMP; 2',3'-Cyclic GMP; 2',3'-Cyclic UMP; H+; 2 Hydroxymethyl phenol; 2-Phosphoglycolate; L-Leucine; 3-Oxoadipate; L-Alanine; Chloride; L-alanine-D-glutamate-meso-2,6-diaminoheptanedioate-D-alanine; L-Arabinose; L Arabinitol; Acetoacetate; Acetaldehyde; Acetate; Choline; Phosphate; Riboflavin; Ammonium; Aminoimidazole-riboside; 2-Oxoglutarate; L-Malate; D-Alanyl-D-alanine; L-Cysteine; D-Alanine; L-Glutamine; Glycine; L-Serine; L-Threonine; L-Arginine; Cys-Gly; N-Acetyl-D-glucosamine(anhydrous)N-Acetylmuramic acid; D Arabinose; Arbutin; L-Lysine; Ornithine; L-Phenylalanine; Potassium; L-Proline; Beta-Alanine; Cellobiose; Methanol; Alpha Methyl D glucoside; Beta Methylglucoside; Butyrate (n-C4:0); Benzoate; Calcium; Choline sulfate; Chorismate; L-Citrulline; Magnesium; Mn2+; Co2+; Zinc; Succinate; Formate; CO2; Coenzyme A; L-Carnitine; Cu2+; Cu+; L-Glutamate; Cytidine; Deoxyadenosine; Deoxycytidine; D-Lactate; Deoxyribose; D-Serine; Hexadecanoate (n-C16:0); Fe2+; Enterochelin; Fe-enterobactin; Folate; D-Fructose; Fructoselysine; Fumarate; Glycerophosphoglycerol; D-Galactose; D-Glucosamine; Glycine betaine; Glycerol; Guanosine; Guanine; Hydrogen sulfide; L-Histidine; 4-Hydroxyphenylacetate; Hydroquinone; Hypoxanthine; Indole 3 acetaldehyde; L-Isoleucine; Lactose; L-Lactate; D-Mannose; 2(alpha-D-Mannosyl)-D-glycerate; Two linked disacharide pentapeptide murein units (uncrosslinked, middle of chain); Two disacharide linked murein units, pentapeptide crosslinked tetrapeptide (A2pm->D-ala) (middle of chain); Two disacharide linked murein units, pentapeptide corsslinked tripeptide (A2pm->A2pm) (middle of chain); Three linked disacharide pentapeptide murein units (uncrosslinked, middle of chain); Three disacharide linked murein units (pentapeptide crosslinked tetrapeptide (A2pm->D-ala) tetrapeptide corsslinked tetrapeptide (A2pm->D-ala)) (middle of chain); Melibiose; L-Methionine; Undecaprenyl-diphospho-N-acetylmuramoyl-(N-acetylglucosamine)-L-ala-D-glu-meso-2,6-diaminopimeloyl-D-ala-D-ala; Undecaprenyl diphosphate; Nicotinate; NMN; Nitrite; UMP; Uridine; Undecaprenyl diphosphate galactose-rhamnose-mannose-abequose-acetyl; (R)-Pantothenate; Putrescine; Pyruvate; Urate; L-Tryptophan; L-Tyrosine; L-Valine; Raffinose; Salmochelin-S4-Fe-III; Salmochelin-S4; Salicin; Sulfite; Sulfur; Sucrose; Sulfoacetate; Thymidine; Thiosulfate; Tetradecenoate (n-C14:1); Trithionate; Xanthine.

Boundary reactions, extracellular space, leaves the system: O2.

Boundary reactions, cytosol, leaves the system: 4-Hydroxy-benzyl alcohol.